One subsystem of filtered-Reactions.tbl (DriesClose/Validation-PaRMMoSaHN), a genome-scale metabolic model of an organism or community that the file does not name: 10 reactions and 14 genes.

1. 4-Hydroxybutanoate:NAD+ oxidoreductase, EC 1.1.1.61
   NAD + 4-Hydroxybutanoate ⇌ H+ + NADH + 4-Oxobutanoate  (cytosol)
   Genes: NOEMGP_13175 or NOEMGP_21940
   KEGG R01644; MetaNetX MNXR100140

2. 4-hydroxybutanoyl-CoA hydro-lyase, EC 4.2.1.120
   4-Hydroxybutyryl-CoA → H2O + 3-Butenoyl-CoA  (cytosol)
   Genes: NOEMGP_21965
   KEGG R05337; MetaNetX MNXR95008

3. 4-hydroxybutanoyl-CoA dehydratase, EC 4.2.1.120
   4-Hydroxybutyryl-CoA → H2O + Crotonyl-CoA  (cytosol)
   Genes: NOEMGP_21965

4. Butyryl-CoA dehydrogenase (Etf complex), EC 1.3.1.109
   2 NADH + Crotonyl-CoA + 2 Oxidizedferredoxin → 2 NAD + Butyryl-CoA + 2 Reducedferredoxin  (cytosol)
   Genes: NOEMGP_09925 or NOEMGP_10620 or NOEMGP_10705

5. Butanoyl-CoA:acetate CoA-transferase, EC 2.8.3.1, 2.8.3.8
   Acetate + Butyryl-CoA ⇌ Acetyl-CoA + Butyrate  (cytosol)
   Genes: NOEMGP_10680
   KEGG R01179; MetaNetX MNXR106854

6. Acetoacetyl-CoA:acetate CoA-transferase, EC 2.8.3.1, 2.8.3.8
   Acetoacetyl-CoA + Acetate ⇌ Acetyl-CoA + Acetoacetate  (cytosol)
   Genes: NOEMGP_10680
   KEGG R01359; MetaNetX MNXR95193

7. 3-hydroxy-5-oxohexanoyl-CoA:acetate CoA-transferase, EC 2.8.3.1, 2.8.3.8
   H+ + Acetyl-CoA + 3-Hydroxy-5-oxohexanoate ⇌ Acetate + 3-Hydroxy-5-oxohexanoyl-CoA  (cytosol)
   Genes: NOEMGP_10680
   KEGG R07832; MetaNetX MNXR111417

8. Acyl-CoA:acetate CoA-transferase, EC 2.8.3.1, 2.8.3.8
   Acetate + Acyl-CoA → H+ + Acetyl-CoA + Alkanate  (cytosol)
   Genes: NOEMGP_10680
   KEGG R00393; MetaNetX MNXR106511

9. Acetyl-CoA:hexanoate-CoA transferase, EC 2.8.3.1, 2.8.3.8
   Acetyl-CoA + Hexanoate ⇌ Acetate + Hexanoyl-CoA  (cytosol)
   Genes: NOEMGP_10680

10. RXN-8807, EC 2.8.3.18
   Acetyl-CoA + Succinate ⇌ Acetate + Succinyl-CoA  (cytosol)
   Genes: NOEMGP_04800 or NOEMGP_09485 or NOEMGP_10710 or NOEMGP_14220 or NOEMGP_16735 or NOEMGP_20165 or NOEMGP_21960

Genes: NOEMGP_10680, NOEMGP_13175, NOEMGP_21940, NOEMGP_21965, NOEMGP_04800, NOEMGP_09485, NOEMGP_10710, NOEMGP_14220, NOEMGP_16735, NOEMGP_20165, NOEMGP_21960, NOEMGP_09925, NOEMGP_10620, NOEMGP_10705

Subsystem: succinate fermentation to butanoate